Energy Metabolism in Holdemania massiliensis AP2
Subsystem of EMBL GEMs Holdemania massiliensis AP2, a genome-scale metabolic model of Holdemania massiliensis AP2. It holds 6 reactions and 6 genes.
The model file names no subsystems; reactions are grouped by the subsystem or pathway that their identifiers have in BiGG, VMH, KEGG or MetaCyc, so a group may be only a fragment of its pathway.

- 2 Fe3+ [extracellular space] + Ubiquinol [cytosol] -> 2 Fe2+ [extracellular space] + 2 H+ [extracellular space] + Ubiquinone [cytosol]. Quinon:iron(III) oxidoreductase, no gene assigned.
- 3 H+ [cytosol] + NADH [cytosol] + Ubiquinone [cytosol] -> NAD+ [cytosol] + 2 H+ [extracellular space] + Ubiquinol [cytosol]. NADH dehydrogenase, encoded by WP_020223599.1 or WP_051032523.1.
- FADH2 + Ubiquinone -> FAD + Ubiquinol in the cytosol. Succinate dehydrogenase cytochrome b, encoded by WP_040451820.1.
- 3 H+ + NADH + Ferredoxin (reduced form 4:2) -> 2 H2 + NAD+ + Ferredoxin (oxidized form 4:2) in the cytosol. Ferredoxin NADH linked hydrogenase, encoded by WP_020223597.1 and WP_020223599.1 and WP_051032523.1.
- 2 H2 + NADP+ + Ferredoxin (oxidized form 4:2) <-> 3 H+ + NADPH + Ferredoxin (reduced form 4:2) in the cytosol. Ferredoxin NADPH linked hydrogenase, encoded by WP_020223597.1 and WP_020223599.1 and WP_051032523.1.
- FADH2 + 2 NAD+ + Ferredoxin (reduced form 4:2) <-> FAD + 2 NADH + Ferredoxin (oxidized form 4:2) in the cytosol. NAD:FAD oxidoreductase, encoded by WP_020224475.1 and ACGHUN_RS14515 [WP_020224476_1].